One subsystem of iCTH665 (maranasgroup/iCTH669), a genome-scale metabolic model of an organism or community that the file does not name: 3 reactions and 3 genes.
The model file names no subsystems; reactions are grouped by the subsystem or pathway that their identifiers have in BiGG, VMH, KEGG or MetaCyc, so a group may be only a fragment of its pathway.

1. 5-fluorouracil phosphoribosyltransferase, EC 2.7.1.48
   5 Fluorouridine c + ATP_c → 5 Fluorouridine monophosphate c + ADP_c + H plus c  (cytosol)
   Genes: GenBank_TGS_domain__containing_protein_Clo1313_1891
   KEGG R08232

2. 6-thioinosine 5'-monophosphate:NAD oxidoreductase, EC 1.1.1.205
   6 Thioinosine 5 monophosphate c + H2O_c + NAD_c → 6 Thioxanthine 5 monophosphate c + H plus c + NADH_c  (cytosol)
   Genes: GenBank_IMP_dehydrogenase_Clo1313_1542
   KEGG R08240

3. 6-thioxanthine 5'-monophosphate:L-glutamine amido-ligase, EC 6.3.5.2
   6 Thioxanthine 5 monophosphate c + ATP_c + L Glutamine c + H2O_c → 6 Thioguanosine monophosphate c + AMP_c + L Glutamate c + 2 H plus c + PPi_c  (cytosol)
   Genes: GenBank_GMP_synthase,_large_subunit_Clo1313_1846
   KEGG R08244

Subsystem: Drug metabolism - other enzymes